bin38.mdl (vicru93/Community-scale-metabolic-modelling-in-AD): Fatty acid biosynthesis
Organism: an organism or community that the file does not name
20 reactions and 18 genes.
The model file names no subsystems; reactions are grouped by the subsystem or pathway that their identifiers have in BiGG, VMH, KEGG or MetaCyc, so a group may be only a fragment of its pathway.

- CoA + H+ + hexadecanoyl-acp <=> Palmitoyl-CoA + ACP in the cytosol. [Acyl-carrier-protein] acetyltransferase, encoded by bin38.fa_assembly.RAST.CDS.344_mRNA and bin38.fa_assembly.RAST.CDS.344. KEGG R10700; MetaNetX MNXR114020.
- H+ + Malonyl-CoA + ACP <=> CoA + Malonyl-acyl-carrierprotein- in the cytosol. Malonyl-CoA:[acyl-carrier-protein] S-malonyltransferase (EC 2.3.1.39, 2.3.1.85, 2.3.1.86), encoded by bin38.fa_assembly.RAST.CDS.344_mRNA and bin38.fa_assembly.RAST.CDS.344. Rhea 41795; KEGG R01626; MetaNetX MNXR101421.
- Butyryl-ACP + Malonyl-acyl-carrierprotein- => CO2 + 3-Oxohexanoyl-[acp] + ACP in the cytosol. butyryl-[acyl-carrier protein]:malonyl-[acyl-carrier-protein] C-acyltransferase (decarboxylating) (EC 2.3.1.85, 2.3.1.180, 2.3.1.41, 2.3.1.86, 2.3.1.179), encoded by (bin38.fa_assembly.RAST.CDS.343_mRNA and bin38.fa_assembly.RAST.CDS.343) or (bin38.fa_assembly.RAST.CDS.1850_mRNA and bin38.fa_assembly.RAST.CDS.1850). Rhea 42251; KEGG R04952; MetaNetX MNXR109245.
- Acetyl-CoA + ACP => CoA + Acetyl-ACP in the cytosol. acetyl-CoA:[acyl-carrier-protein] S-acetyltransferase (EC 2.3.1.38, 2.3.1.85, 2.3.1.180, 2.3.1.86, 2.3.1.179), no gene assigned. KEGG R01624; MetaNetX MNXR95376.
- Malonyl-acyl-carrierprotein- + Acetyl-ACP => CO2 + Acetoacetyl-ACP + ACP in the cytosol. Acyl-[acyl-carrier-protein]:malonyl-[acyl-carrier-protein] C-acyltransferase (decarboxylating) (EC 2.3.1.85, 2.3.1.180, 2.3.1.41, 2.3.1.86, 2.3.1.179), encoded by (bin38.fa_assembly.RAST.CDS.343_mRNA and bin38.fa_assembly.RAST.CDS.343) or (bin38.fa_assembly.RAST.CDS.1850_mRNA and bin38.fa_assembly.RAST.CDS.1850). KEGG R04355; MetaNetX MNXR100912.
- 6 NADPH + 6 H+ + 3 Malonyl-acyl-carrierprotein- + Acetyl-ACP => 3 H2O + 6 NADP + 3 CO2 + Octanoyl-ACP + 3 ACP in the cytosol. fatty acyl-ACP synthase (n-C8:0ACP), mitochondrial, lumped reaction, no gene assigned. MetaNetX MNXR136014.
- Octanoyl-ACP + Malonyl-acyl-carrierprotein- => CO2 + 3-oxodecanoyl-acp + ACP in the cytosol. Octanoyl-[acyl-carrier protein]:malonyl-[acyl-carrier-protein] C-acyltransferase (decarboxylating) (EC 2.3.1.85, 2.3.1.180, 2.3.1.41, 2.3.1.86, 2.3.1.179), encoded by (bin38.fa_assembly.RAST.CDS.343_mRNA and bin38.fa_assembly.RAST.CDS.343) or (bin38.fa_assembly.RAST.CDS.1850_mRNA and bin38.fa_assembly.RAST.CDS.1850). KEGG R04960; MetaNetX MNXR109251.
- NADPH + H+ + 3-oxodecanoyl-acp => (R)-3-Hydroxydecanoyl-[acyl-carrier protein] + NADP in the cytosol. (3R)-3-Hydroxydecanoyl-[acyl-carrier-protein]:NADP+ oxidoreductase (EC 1.1.1.100, 2.3.1.85, 2.3.1.86), no gene assigned. KEGG R04534; MetaNetX MNXR94941.
- (R)-3-Hydroxydecanoyl-[acyl-carrier protein] => H2O + H+ + (2E)-Decenoyl-[acp] in the cytosol. (3R)-3-Hydroxybutanoyl-[acyl-carrier-protein] hydro-lyase (EC 2.3.1.85, 4.2.1.58, 2.3.1.86, 4.2.1.60, 4.2.1.61), no gene assigned. KEGG R04535; MetaNetX MNXR94876.
- (2E)-Decenoyl-[acp] + NADH + 2 H+ => NAD + Decanoyl-ACP in the cytosol. Decanoyl-[acyl-carrier protein]:malonyl-CoA C-acyltransferase(decarboxylating, oxoacyl- and enoyl-reducing) (EC 1.3.1.9, 2.3.1.86), no gene assigned. KEGG R04961; MetaNetX MNXR109252.
- Decanoyl-ACP + Malonyl-acyl-carrierprotein- => CO2 + 3-oxododecanoyl-acp + ACP in the cytosol. Decanoyl-[acyl-carrier protein]:malonyl-[acyl-carrier-protein] C-acyltransferase (decarboxylating) (EC 2.3.1.85, 2.3.1.180, 2.3.1.41, 2.3.1.86, 2.3.1.179), encoded by (bin38.fa_assembly.RAST.CDS.343_mRNA and bin38.fa_assembly.RAST.CDS.343) or (bin38.fa_assembly.RAST.CDS.1850_mRNA and bin38.fa_assembly.RAST.CDS.1850). KEGG R04963; MetaNetX MNXR109254.
- NADPH + 3-oxododecanoyl-acp => D-3-Hydroxydodecanoyl-[acp] + NADP in the cytosol. (3R)-3-Hydroxydodecanoyl-[acyl-carrier-protein]:NADP+ oxidoreductase (EC 1.1.1.100, 2.3.1.85, 2.3.1.86), no gene assigned. KEGG R04964; MetaNetX MNXR94942, MNXR122850.
- D-3-Hydroxydodecanoyl-[acp] => H2O + (2E)-Dodecenoyl-[acp] in the cytosol. (3R)-3-Hydroxybutanoyl-[acyl-carrier-protein] hydro-lyase (EC 4.2.1.59, 2.3.1.85, 4.2.1.58, 2.3.1.86, 4.2.1.60, 4.2.1.61), no gene assigned. KEGG R04965; MetaNetX MNXR122851, MNXR94877.
- (2E)-Dodecenoyl-[acp] + NADH + 2 H+ => NAD + Dodecanoyl-ACP in the cytosol. Dodecanoyl-[acyl-carrier protein]:malonyl-CoA C-acyltransferase(decarboxylating, oxoacyl- and enoyl-reducing) (EC 1.3.1.9, 2.3.1.86), no gene assigned. KEGG R04724; MetaNetX MNXR109080.
- Dodecanoyl-ACP + Malonyl-acyl-carrierprotein- => CO2 + 3-oxotetradecanoyl-acp + ACP in the cytosol. dodecanoyl-[acyl-carrier-protein]:malonyl-[acyl-carrier-protein] C-acyltransferase (decarboxylating) (EC 2.3.1.85, 2.3.1.180, 2.3.1.41, 2.3.1.86, 2.3.1.179), encoded by (bin38.fa_assembly.RAST.CDS.343_mRNA and bin38.fa_assembly.RAST.CDS.343) or (bin38.fa_assembly.RAST.CDS.1850_mRNA and bin38.fa_assembly.RAST.CDS.1850). KEGG R04726; MetaNetX MNXR109082.
- H+ + Hexanoyl-ACP + Malonyl-acyl-carrierprotein- => CO2 + 3-oxooctanoyl-acp + ACP in the cytosol. hexanoyl-[acyl-carrier protein]:malonyl-[acyl-carrier-protein] C-acyltransferase (decarboxylating) (EC 2.3.1.85, 2.3.1.180, 2.3.1.41, 2.3.1.86, 2.3.1.179), encoded by (bin38.fa_assembly.RAST.CDS.343_mRNA and bin38.fa_assembly.RAST.CDS.343) or (bin38.fa_assembly.RAST.CDS.1850_mRNA and bin38.fa_assembly.RAST.CDS.1850). KEGG R04957; MetaNetX MNXR109248.
- Acetyl-CoA + Malonyl-acyl-carrierprotein- => CoA + CO2 + Acetoacetyl-ACP in the cytosol. FabH (EC 2.3.1.180), encoded by bin38.fa_assembly.RAST.CDS.343. Rhea 12081, 12083; KEGG R10707; MetaNetX MNXR100913.
- Myristoyl-ACP + Malonyl-acyl-carrierprotein- => CO2 + 3-oxohexadecanoyl-acp + ACP in the cytosol. Tetradecanoyl-[acyl-carrier protein]:malonyl-[acyl-carrier-protein] C-acyltransferase (decarboxylating) (EC 2.3.1.85, 2.3.1.180, 2.3.1.41, 2.3.1.86, 2.3.1.179), encoded by (bin38.fa_assembly.RAST.CDS.343_mRNA and bin38.fa_assembly.RAST.CDS.343) or (bin38.fa_assembly.RAST.CDS.1850_mRNA and bin38.fa_assembly.RAST.CDS.1850). KEGG R04968; MetaNetX MNXR109257.
- ATP + CoA + Palmitate => PPi + AMP + H+ + Palmitoyl-CoA in the cytosol. Palmitate:CoA ligase (AMP-forming) (EC 6.2.1.3), encoded by bin38.fa_assembly.RAST.CDS.724 and bin38.fa_assembly.RAST.CDS.1815_mRNA and bin38.fa_assembly.RAST.CDS.1815 and bin38.fa_assembly.RAST.CDS.2505_mRNA and bin38.fa_assembly.RAST.CDS.2176_mRNA and bin38.fa_assembly.RAST.CDS.2176 and bin38.fa_assembly.RAST.CDS.724_mRNA and bin38.fa_assembly.RAST.CDS.2505. Rhea 30754; KEGG R01280; MetaNetX MNXR99153.
- ATP + Acetyl-CoA + H2CO3 => ADP + Phosphate + H+ + Malonyl-CoA in the cytosol. Acetyl-CoA:carbon-dioxide ligase (ADP-forming) (EC 6.4.1.2), encoded by bin38.fa_assembly.RAST.CDS.2824 or (bin38.fa_assembly.RAST.CDS.145 and bin38.fa_assembly.RAST.CDS.886 and bin38.fa_assembly.RAST.CDS.2822) or (bin38.fa_assembly.RAST.CDS.145 and bin38.fa_assembly.RAST.CDS.886 and bin38.fa_assembly.RAST.CDS.2822). Rhea 11311, 11309; KEGG R00742; MetaNetX MNXR95219.

Genes: bin38.fa_assembly.RAST.CDS.343_mRNA, bin38.fa_assembly.RAST.CDS.343, bin38.fa_assembly.RAST.CDS.1850_mRNA, bin38.fa_assembly.RAST.CDS.1850, bin38.fa_assembly.RAST.CDS.344_mRNA, bin38.fa_assembly.RAST.CDS.344, bin38.fa_assembly.RAST.CDS.724, bin38.fa_assembly.RAST.CDS.1815_mRNA, bin38.fa_assembly.RAST.CDS.1815, bin38.fa_assembly.RAST.CDS.2505_mRNA, bin38.fa_assembly.RAST.CDS.2176_mRNA, bin38.fa_assembly.RAST.CDS.2176, bin38.fa_assembly.RAST.CDS.724_mRNA, bin38.fa_assembly.RAST.CDS.2505, bin38.fa_assembly.RAST.CDS.2824, bin38.fa_assembly.RAST.CDS.145, bin38.fa_assembly.RAST.CDS.886, bin38.fa_assembly.RAST.CDS.2822